Methylglyoxal Metabolism in Escherichia coli str. K-12 substr. MG1655
Subsystem of iJO1366 (DanniD3/REI601M_lokaverkefni), a genome-scale metabolic model of Escherichia coli str. K-12 substr. MG1655. It holds 9 reactions and 8 genes.

1. Aminoacetone:oxygen oxidoreductase(deaminating)(flavin-containing) (AACTOOR), EC 1.4.3.21, 1.4.3.4, 1.4.3.6
   Aminoacetone + H2O + O2 => Hydrogen peroxide + Methylglyoxal + Ammonium  (cytosol)

2. aldose reductase (methylglyoxal) (ALR2), EC 1.1.1, 1.1.1.-
   H+ + Methylglyoxal + Nicotinamide adenine dinucleotide phosphate - reduced => Acetol + Nicotinamide adenine dinucleotide phosphate  (cytosol)
   Genes: dkgA [b3012] or dkgB [b0207] or yeaE [b1781] or gpr [b3001]

3. glyoxalase III (GLYOX3), EC 4.2.1.130
   H2O + Methylglyoxal => H+ + D-Lactate  (cytosol)

4. D-Lactaldehyde:NAD+ 1-oxidoreductase (LALDO2x), EC 1.1.1.21
   H+ + Methylglyoxal + Nicotinamide adenine dinucleotide - reduced => D-Lactaldehyde + Nicotinamide adenine dinucleotide  (cytosol)
   Genes: gldA [b3945]

5. lacaldehyde reductase (R-propane-1,2-diol forming) (LCARR), EC 1.1.1.77
   H+ + D-Lactaldehyde + Nicotinamide adenine dinucleotide - reduced <=> (R)-Propane-1,2-diol + Nicotinamide adenine dinucleotide  (cytosol)

6. L-Lactaldehyde:NADP+ 1-oxidoreductase (LALDO3), EC 1.1.1.21
   H+ + Methylglyoxal + Nicotinamide adenine dinucleotide phosphate - reduced => L-Lactaldehyde + Nicotinamide adenine dinucleotide phosphate  (cytosol)

7. lactoylglutathione lyase (LGTHL), EC 4.4.1.5
   Reduced glutathione + Methylglyoxal => (R)-S-Lactoylglutathione  (cytosol)
   Genes: gloA [b1651]

8. hydroxyacylglutathione hydrolase (GLYOX), EC 3.1.2.6
   H2O + (R)-S-Lactoylglutathione => Reduced glutathione + H+ + D-Lactate  (cytosol)
   Genes: gloB [b0212]

9. methylglyoxal synthase (MGSA), EC 4.2.3.3
   Dihydroxyacetone phosphate => Methylglyoxal + Phosphate  (cytosol)
   Genes: mgsA [b0963]

Genes: dkgA, dkgB, yeaE, gpr, gloB, gldA, gloA, mgsA